# Cardiolipin Biosynthesis CL(18:1(11Z)/22:0/22:0/22:1(13Z)) (SMP0099712, PW100735)

Organism: Drosophila melanogaster
Category: Metabolite Pathway / Metabolic

## Summary
Cardiolipin (CL) is an important component of the inner mitochondrial membrane where it constitutes about 20% of the total lipid composition. It is essential for the optimal function of numerous enzymes that are involved in mitochondrial energy metabolism (Wikipedia). Cardiolipin biosynthesis occurs mainly in the mitochondria, but there also exists an alternative synthesis route for CDP-diacylglycerol that takes place in the endoplasmic reticulum. This second route may supplement this pathway. All membrane-localized enzymes are coloured dark green in the image. First, dihydroxyacetone phosphate (or glycerone phosphate) from glycolysis is used by the cytosolic enzyme glycerol-3-phosphate dehydrogenase [NAD(+)] to synthesize sn-glycerol 3-phosphate. Second, the mitochondrial outer membrane enzyme glycerol-3-phosphate acyltransferase esterifies an acyl-group to the sn-1 position of sn-glycerol 3-phosphate to form 1-acyl-sn-glycerol 3-phosphate (lysophosphatidic acid or LPA). Third, the enzyme 1-acyl-sn-glycerol-3-phosphate acyltransferase converts LPA into phosphatidic acid (PA or 1,2-diacyl-sn-glycerol 3-phosphate) by esterifying an acyl-group to the sn-2 position of the glycerol backbone. PA is then transferred to the inner mitochondrial membrane to continue cardiolipin synthesis. Fourth, magnesium-dependent phosphatidate cytidylyltransferase catalyzes the conversion of PA into CDP-diacylglycerol. Fifth, CDP-diacylglycerol--glycerol-3-phosphate 3-phosphatidyltransferase synthesizes phosphatidylglycerophosphate (PGP). Sixth, phosphatidylglycerophosphatase and protein-tyrosine phosphatase dephosphorylates PGP to form phosphatidylglycerol (PG). Last, cardiolipin synthase catalyzes the synthesis of cardiolipin by transferring a phosphatidyl group from a second CDP-diacylglycerol to PG. It requires a divalent metal cation cofactor.

## Proteins
Phosphatidate cytidylyltransferase (CdsA-RA, B6IDT4); BcDNA.GH07066 (mino, Q9Y137); 1-acyl-sn-glycerol-3-phosphate acyltransferase (Agpat1, Q9VYJ4); Glycerol-3-phosphate dehydrogenase [NAD(+)], cytoplasmic (Gpdh, Q9VML0); CDP-diacylglycerol--glycerol-3-phosphate 3-phosphatidyltransferase (PL D, Q9VE36); Phosphatidylglycerophosphatase and protein-tyrosine phosphatase 1 (PTPMT1, Q9VCI6); Probable cardiolipin synthase (CMP-forming) (CLS, Q9VBN4)

## Metabolites
CDP-DG(18:1(11Z)/22:0); CDP-DG(22:0/22:1(13Z)); CL(18:1(11Z)/22:0/22:0/22:1(13Z)); Coenzyme A; Cytidine monophosphate; Cytidine triphosphate; Dihydroxyacetone phosphate; Docosanoyl-CoA; Glycerol 3-phosphate; Hydrogen Ion; LPA(18:1(11Z)/0:0); NAD; NADH; PA(18:1(11Z)/22:0); PG(18:1(11Z)/22:0); PGP(18:1(11Z)/22:0); Phosphate; Pyrophosphate; Water; cis-Vaccenoyl-CoA

## Reactions
1. NADH + Dihydroxyacetone phosphate + Hydrogen Ion => NAD + Glycerol 3-phosphate; enzyme: Glycerol-3-phosphate dehydrogenase [NAD(+)], cytoplasmic (Gpdh)
2. Glycerol 3-phosphate + cis-Vaccenoyl-CoA => Coenzyme A + LPA(18:1(11Z)/0:0); enzyme: BcDNA.GH07066 (mino)
3. Docosanoyl-CoA + LPA(18:1(11Z)/0:0) => PA(18:1(11Z)/22:0) + Coenzyme A; enzyme: 1-acyl-sn-glycerol-3-phosphate acyltransferase (Agpat1)
4. Transport: PA(18:1(11Z)/22:0) [Mitochondrial Outer Membrane] => PA(18:1(11Z)/22:0) [Mitochondrial Inner Membrane]
5. PA(18:1(11Z)/22:0) + Cytidine triphosphate => CDP-DG(18:1(11Z)/22:0) + Pyrophosphate; enzyme: Phosphatidate cytidylyltransferase (CdsA-RA); EC 2.7.7.41
6. CDP-DG(18:1(11Z)/22:0) + Glycerol 3-phosphate => Cytidine monophosphate + PGP(18:1(11Z)/22:0); enzyme: CDP-diacylglycerol--glycerol-3-phosphate 3-phosphatidyltransferase (PL D); EC 2.7.8.5
7. Water + PGP(18:1(11Z)/22:0) => PG(18:1(11Z)/22:0) + Phosphate; enzyme: Phosphatidylglycerophosphatase and protein-tyrosine phosphatase 1 (PTPMT1)
8. CDP-DG(22:0/22:1(13Z)) + PG(18:1(11Z)/22:0) => Cytidine monophosphate + CL(18:1(11Z)/22:0/22:0/22:1(13Z)); enzyme: Probable cardiolipin synthase (CMP-forming) (CLS)

## Linked pathways
Glycolysis via Dihydroxyacetone phosphate

## References
PMID 21676256, PMID 22409430, PMID 21985965, PMID 10731132, PMID 12537568, PMID 12537572